28090.0 (lanl/friendlyNets): One carbon pool by folate
Organism: Acinetobacter lwoffii
8 reactions and 9 genes.
The model file names no subsystems; reactions are grouped by the subsystem or pathway that their identifiers have in BiGG, VMH, KEGG or MetaCyc, so a group may be only a fragment of its pathway.

reaction | equation | compartment | EC | gene rule | PMID
5-methyltetrahydrofolate:NADP+ oxidoreductase | 5-Methyltetrahydrofolate + NADP ⇌ 5-10-Methylenetetrahydrofolate + NADPH + H+ | cytosol | 1.5.1.20 | QKU20996.1 or QKU23144.1 | -
5,10-methylenetetrahydrofolate:NADP+ oxidoreductase | NADP + 5-10-Methylenetetrahydrofolate ⇌ 5-10-Methenyltetrahydrofolate + NADPH | cytosol | 1.5.1.5 | QKU22291.1 | -
5,10-Methenyltetrahydrofolate 5-hydrolase(decyclizing) | H2O + 5-10-Methenyltetrahydrofolate ⇌ H+ + 10-Formyltetrahydrofolate | cytosol | 3.5.4.9 | QKU22291.1 | -
rxn03005 | N-Formyl-GAR + 2 H+ + Tetrahydrofolate ⇌ GAR + H2O + 5-10-Methenyltetrahydrofolate | cytosol | 2.1.2.2 | QKU23243.1 or QKU21039.1 | -
S-Aminomethyldihydrolipoylprotein:(6S)-tetrahydrofolate aminomethyltransferase (ammonia-forming) | H2O + 5-10-Methenyltetrahydrofolate ⇌ H+ + 5-Formyltetrahydrofolate | cytosol | 2.1.2.10 | QKU21134.1 | -
5-Formyltetrahydrofolate cyclo-ligase (ADP-forming) | 5-Formyltetrahydrofolate + ATP → ADP + Phosphate + 5-10-Methenyltetrahydrofolate | cytosol | 6.3.3.2 | QKU22259.1 | -
5,6,7,8-Tetrahydrofolate:NADP+ oxidoreductase | NADP + Tetrahydrofolate ⇌ NADPH + H+ + Dihydrofolate | cytosol | 1.5.1.3 | QKU20609.1 or QKU22740.1 | -
Dihydrofolate:NADP+ oxidoreductase | Dihydrofolate + NADP ⇌ Folate + NADPH + H+ | cytosol | 1.5.1.3 | QKU20609.1 or QKU22740.1 | -

Genes: QKU20996.1, QKU23144.1, QKU22291.1, QKU22259.1, QKU23243.1, QKU21039.1, QKU21134.1, QKU20609.1, QKU22740.1